# Thiamine metabolism - Melissococcus plutonius DAT561
KEGG pathway mpx00730
Organism: Melissococcus plutonius DAT561 (Prokaryotes > Bacteria > Bacilli > Melissococcus)
Genes are placed on KEGG's reference pathway by orthology. The organism may not use every step.
Class: Metabolism > Metabolism of cofactors and vitamins

[Thiamine salvage pathway, HMP/HET => TMP (module M00899, complete in this genome)]
(1) 5-(2-Hydroxyethyl)-4-methylthiazole => 4-Methyl-5-(2-phosphooxyethyl)thiazole. ATP + 5-(2-Hydroxyethyl)-4-methylthiazole <=> ADP + 4-Methyl-5-(2-phosphooxyethyl)thiazole (R04448, EC 2.7.1.50). Catalysed by hydroxyethylthiazole kinase: MPD5_0966.
(2) New starting compound: 4-Amino-5-hydroxymethyl-2-methylpyrimidine => 4-Amino-2-methyl-5-(phosphooxymethyl)pyrimidine. ATP + 4-Amino-5-hydroxymethyl-2-methylpyrimidine <=> ADP + 4-Amino-2-methyl-5-(phosphooxymethyl)pyrimidine (R03471, EC 2.7.1.49). Catalysed by hydroxymethylpyrimidine/phosphomethylpyrimidine kinase: MPD5_0965.
(3) 4-Amino-2-methyl-5-(phosphooxymethyl)pyrimidine => 4-Amino-5-hydroxymethyl-2-methylpyrimidine diphosphate. ATP + 4-Amino-2-methyl-5-(phosphooxymethyl)pyrimidine <=> ADP + 4-Amino-5-hydroxymethyl-2-methylpyrimidine diphosphate (R04509, EC 2.7.4.7). Catalysed by hydroxymethylpyrimidine/phosphomethylpyrimidine kinase: MPD5_0965.
(4) 4-Amino-5-hydroxymethyl-2-methylpyrimidine diphosphate + 4-Methyl-5-(2-phosphooxyethyl)thiazole => Thiamin monophosphate. 4-Amino-5-hydroxymethyl-2-methylpyrimidine diphosphate + 4-Methyl-5-(2-phosphooxyethyl)thiazole <=> Diphosphate + Thiamin monophosphate (R03223, EC 2.5.1.3). Catalysed by thiamine-phosphate pyrophosphorylase: MPD5_0964.

[Further reactions]
- Adenylyl-[sulfur-carrier protein] => Thiocarboxy-[sulfur-carrier protein]. [Enzyme]-S-sulfanylcysteine + Adenylyl-[sulfur-carrier protein] + Reduced acceptor <=> AMP + Thiocarboxy-[sulfur-carrier protein] + [Enzyme]-cysteine + Acceptor (R07461, EC 2.8.1.4). Catalysed by tRNA uracil 4-sulfurtransferase: MPD5_0163.
- 4-Amino-5-hydroxymethyl-2-methylpyrimidine diphosphate + 2-(2-Carboxy-4-methylthiazol-5-yl)ethyl phosphate => Thiamin monophosphate. 4-Amino-5-hydroxymethyl-2-methylpyrimidine diphosphate + 2-(2-Carboxy-4-methylthiazol-5-yl)ethyl phosphate <=> Thiamin monophosphate + Diphosphate + CO2 (R10712, EC 2.5.1.3). Catalysed by thiamine-phosphate pyrophosphorylase: MPD5_0964.
- Thiamin monophosphate => Thiamine. Thiamin monophosphate + H2O <=> Thiamine + Orthophosphate (R02135, EC 3.1.3.100). Catalysed by ribosome biogenesis GTPase / thiamine phosphate phosphatase: MPD5_0229.
- Thiamine => Thiamin diphosphate. ATP + Thiamine <=> AMP + Thiamin diphosphate (R00619, EC 2.7.6.2). Catalysed by thiamine pyrophosphokinase: MPD5_0231.
- Thiamin diphosphate => Thiamin monophosphate. Thiamin diphosphate + H2O <=> Thiamin monophosphate + Orthophosphate (R00615, EC 3.6.1.-). Catalysed by ribosome biogenesis GTPase / thiamine phosphate phosphatase: MPD5_0229.
- Thiamin diphosphate => Thiamin triphosphate. Thiamin diphosphate + ADP <=> Thiamin triphosphate + AMP (R11319, EC 2.7.4.3). Catalysed by adenylate kinase: MPD5_0141.
- Thiamine => 4-Amino-5-hydroxymethyl-2-methylpyrimidine + 5-(2-Hydroxyethyl)-4-methylthiazole. Thiamine + H2O <=> 4-Amino-5-hydroxymethyl-2-methylpyrimidine + 5-(2-Hydroxyethyl)-4-methylthiazole + H+ (R02133, EC 3.5.99.2). Catalysed by thiaminase (transcriptional activator TenA): MPD5_0967.
- 4-Amino-5-aminomethyl-2-methylpyrimidine => 4-Amino-5-hydroxymethyl-2-methylpyrimidine. 4-Amino-5-aminomethyl-2-methylpyrimidine + H2O <=> 4-Amino-5-hydroxymethyl-2-methylpyrimidine + Ammonia (R09993, EC 3.5.99.2). Catalysed by thiaminase (transcriptional activator TenA): MPD5_0967.
- [Enzyme]-cysteine + L-Cysteine => [Enzyme]-S-sulfanylcysteine. [Enzyme]-cysteine + L-Cysteine <=> [Enzyme]-S-sulfanylcysteine + L-Alanine (R07460, EC 2.8.1.7). Catalysed by cysteine desulfurase: MPD5_0162, MPD5_1042, MPD5_1073.

[Modules complete in this genome]
- Thiamine salvage pathway, HMP/HET => TMP (M00899)
